One subsystem of Lactobacillus casei BL23 (Tjmoutinho/Lactobacillus), a genome-scale metabolic model of Lacticaseibacillus casei BL23: 4 reactions and 3 genes.
The model file names no subsystems; reactions are grouped by the subsystem or pathway that their identifiers have in BiGG, VMH, KEGG or MetaCyc, so a group may be only a fragment of its pathway.

1. Palmitoyl-CoA:retinol O-acyltransferase, EC 2.3.1.76
   Palmitoyl-CoA + Retinol ⇌ CoA + Retinol palmitate  (cytosol)
   Genes: 543734_._4_._peg_._1078

2. Acyl-CoA:retinol O-acyltransferase, EC 2.3.1.76
   Retinol + Acyl-CoA ⇌ CoA + H+ + Retinyl ester  (cytosol)
   Genes: 543734_._4_._peg_._1078

3. Retinol:NAD+ oxidoreductase, EC 1.1.1.1, 1.1.1.105
   NAD + Retinol ⇌ NADH + H+ + Retinal  (cytosol)
   Genes: 543734_._4_._peg_._2290 or 543734_._4_._peg_._801

4. Palmitoyl-CoA:retinol O-acyltransferase, EC 2.3.1.76
   Palmitoyl-CoA + 11-cis-Retinol ⇌ CoA + 11-cis-Retinyl palmitate  (cytosol)
   Genes: 543734_._4_._peg_._1078

Genes: 543734_._4_._peg_._1078, 543734_._4_._peg_._2290, 543734_._4_._peg_._801

Subsystem: Retinol metabolism